Pathway: Microbial metabolism in diverse environments - Trematomus bernacchii (emerald rockcod) (part 1 of 2)
KEGG pathway tben01120
Organism: Trematomus bernacchii (emerald rockcod) (Eukaryotes > Animals > Fishes > other Teleostei)
Derived from the reference map by orthology, which does not show that the pathway is active here.
Class: Pathway map

Pentose phosphate pathway (Pentose phosphate cycle) (module M00004, complete in this genome)
1. beta-D-Glucose 6-phosphate <=> D-Glucono-1,5-lactone 6-phosphate. beta-D-Glucose 6-phosphate + NADP+ <=> D-Glucono-1,5-lactone 6-phosphate + NADPH + H+ (R02736, EC 1.1.1.363, 1.1.1.49). Catalysed by glucose-6-phosphate 1-dehydrogenase: 117479569, 117494416. Alternatively: beta-D-Glucose 6-phosphate + NAD+ <=> D-Glucono-1,5-lactone 6-phosphate + NADH + H+ (R10907, EC 1.1.1.363). Catalysed by glucose-6-phosphate 1-dehydrogenase: 117479569, 117494416.
2. D-Glucono-1,5-lactone 6-phosphate <=> 6-Phospho-D-gluconate. D-Glucono-1,5-lactone 6-phosphate + H2O <=> 6-Phospho-D-gluconate (R02035, EC 3.1.1.31). Catalysed by 6-phosphogluconolactonase: pgls (117493424).
3. 6-Phospho-D-gluconate <=> D-Ribulose 5-phosphate. 6-Phospho-D-gluconate + NADP+ <=> D-Ribulose 5-phosphate + CO2 + NADPH + H+ (R01528, EC 1.1.1.44). Catalysed by 6-phosphogluconate dehydrogenase: pgd (117494394). Alternatively: 6-Phospho-D-gluconate + NAD+ <=> D-Ribulose 5-phosphate + CO2 + NADH + H+ (R10221, EC 1.1.1.343). Catalysed by 6-phosphogluconate dehydrogenase: pgd.
4. D-Ribulose 5-phosphate <=> D-Xylulose 5-phosphate (R01529, EC 5.1.3.1). Catalysed by ribulose-phosphate 3-epimerase: rpe (117481152).
5. From the product of step 3: D-Ribulose 5-phosphate <=> D-Ribose 5-phosphate. D-Ribose 5-phosphate <=> D-Ribulose 5-phosphate (R01056, EC 5.3.1.6). Catalysed by ribose 5-phosphate isomerase A: rpia (117469781).
6. D-Ribose 5-phosphate + D-Xylulose 5-phosphate <=> Sedoheptulose 7-phosphate + D-Glyceraldehyde 3-phosphate. Sedoheptulose 7-phosphate + D-Glyceraldehyde 3-phosphate <=> D-Ribose 5-phosphate + D-Xylulose 5-phosphate (R01641, EC 2.2.1.1). Catalysed by transketolase: 117489417, tktb (117494051), 117494358.
7. Sedoheptulose 7-phosphate + D-Glyceraldehyde 3-phosphate <=> D-Erythrose 4-phosphate + D-Fructose 6-phosphate (R08575, EC 2.2.1.2). Catalysed by transaldolase: taldo1 (117471549).
8. D-Erythrose 4-phosphate + D-Xylulose 5-phosphate <=> D-Fructose 6-phosphate + D-Glyceraldehyde 3-phosphate. D-Fructose 6-phosphate + D-Glyceraldehyde 3-phosphate <=> D-Erythrose 4-phosphate + D-Xylulose 5-phosphate (R01067, EC 2.2.1.1). Catalysed by transketolase: 117489417, tktb, 117494358.
9. D-Fructose 6-phosphate <=> alpha-D-Glucose 6-phosphate. alpha-D-Glucose 6-phosphate <=> D-Fructose 6-phosphate (R13199, EC 5.3.1.9). Catalysed by glucose-6-phosphate isomerase: 117469670, gpib (117496664).
10. alpha-D-Glucose 6-phosphate <=> beta-D-Glucose 6-phosphate (R02739, EC 5.3.1.9). Catalysed by glucose-6-phosphate isomerase: 117469670, gpib.

Reductive pentose phosphate cycle (Calvin cycle) (module M00165, partly present)
1. CO2 + D-Ribulose 1,5-bisphosphate <=> 3-Phospho-D-glycerate. Reaction R00024. No gene is listed for this step.
2. 3-Phospho-D-glycerate <=> 3-Phospho-D-glyceroyl phosphate. ATP + 3-Phospho-D-glycerate <=> ADP + 3-Phospho-D-glyceroyl phosphate (R01512, EC 2.7.2.3). Catalysed by phosphoglycerate kinase: pgk1 (117490665).
3. 3-Phospho-D-glyceroyl phosphate <=> D-Glyceraldehyde 3-phosphate. D-Glyceraldehyde 3-phosphate + Orthophosphate + NAD+ <=> 3-Phospho-D-glyceroyl phosphate + NADH + H+ (R01061, EC 1.2.1.12). Catalysed by glyceraldehyde 3-phosphate dehydrogenase (phosphorylating): 117478301, gapdh (117494749).
4. D-Glyceraldehyde 3-phosphate <=> Glycerone phosphate (R01015, EC 5.3.1.1). Catalysed by triosephosphate isomerase (TIM): 117477625, tpi1b (117494797).
5. D-Glyceraldehyde 3-phosphate + Glycerone phosphate <=> D-Fructose 1,6-bisphosphate. D-Fructose 1,6-bisphosphate <=> Glycerone phosphate + D-Glyceraldehyde 3-phosphate (R01068, EC 4.1.2.13). Catalysed by fructose-bisphosphate aldolase, class I: aldoca (117468726), aldoab (117473347), aldob (117485511), aldocb (117490282).
6. D-Fructose 1,6-bisphosphate <=> D-Fructose 6-phosphate. D-Fructose 1,6-bisphosphate + H2O <=> D-Fructose 6-phosphate + Orthophosphate (R00762, EC 3.1.3.11). Catalysed by fructose-1,6-bisphosphatase I: 117472380, fbp2 (117472388), fbp1b (117476623).
7. D-Fructose 6-phosphate + D-Glyceraldehyde 3-phosphate <=> D-Erythrose 4-phosphate + D-Xylulose 5-phosphate. Reaction R01067 (117489417, tktb, 117494358), as in step 8 of module M00004.
8. D-Erythrose 4-phosphate + Glycerone phosphate <=> Sedoheptulose 1,7-bisphosphate. Sedoheptulose 1,7-bisphosphate <=> Glycerone phosphate + D-Erythrose 4-phosphate (R01829, EC 4.1.2.13). Catalysed by fructose-bisphosphate aldolase, class I: aldoca, aldoab, aldob, aldocb.
9. From the product of step 7: D-Erythrose 4-phosphate + D-Fructose 6-phosphate <=> Sedoheptulose 7-phosphate + D-Glyceraldehyde 3-phosphate. Reaction R08575 (taldo1), as in step 7 of module M00004.
10. From the product of step 8: Sedoheptulose 1,7-bisphosphate <=> Sedoheptulose 7-phosphate. Reaction R01845. No gene is listed for this step.
11. Sedoheptulose 7-phosphate + D-Glyceraldehyde 3-phosphate <=> D-Ribose 5-phosphate + D-Xylulose 5-phosphate. Reaction R01641 (117489417, tktb, 117494358), as in step 6 of module M00004.
12. D-Ribose 5-phosphate <=> D-Ribulose 5-phosphate. Reaction R01056 (rpia), as in step 5 of module M00004.
13. From the product of step 11: D-Xylulose 5-phosphate <=> D-Ribulose 5-phosphate. Reaction R01529 (rpe), as in step 4 of module M00004.
14. D-Ribulose 5-phosphate <=> D-Ribulose 1,5-bisphosphate. Reaction R01523. No gene is listed for this step.

Further reactions
  Acetyl-CoA <=> Malonyl-CoA. ATP + Acetyl-CoA + HCO3- <=> ADP + Orthophosphate + Malonyl-CoA (R00742, EC 6.4.1.2). Catalysed by acetyl-CoA carboxylase / biotin carboxylase 2: acacb (117476000); acetyl-CoA carboxylase / biotin carboxylase 1: acaca (117500297).
  3-Hydroxypropionyl-CoA <=> Propenoyl-CoA. 3-Hydroxypropionyl-CoA <=> Propenoyl-CoA + H2O (R03045, EC 4.2.1.17). Catalysed by enoyl-CoA hydratase: echs1 (117499490); enoyl-CoA hydratase / 3-hydroxyacyl-CoA dehydrogenase / 3,2-trans-enoyl-CoA isomerase: ehhadh (117485854); enoyl-CoA hydratase / long-chain 3-hydroxyacyl-CoA dehydrogenase: hadhab (117493891).
  Propanoyl-CoA <=> (S)-Methylmalonyl-CoA. ATP + Propanoyl-CoA + HCO3- <=> ADP + Orthophosphate + (S)-Methylmalonyl-CoA (R01859, EC 6.4.1.3). Catalysed by propionyl-CoA carboxylase alpha subunit: pcca (117475461); propionyl-CoA carboxylase beta subunit: pccb (117493862).
  (S)-Methylmalonyl-CoA <=> (R)-Methylmalonyl-CoA. (R)-Methylmalonyl-CoA <=> (S)-Methylmalonyl-CoA (R02765, EC 5.1.99.1). Catalysed by methylmalonyl-CoA/ethylmalonyl-CoA epimerase: mcee (117471687).
  (R)-Methylmalonyl-CoA <=> Succinyl-CoA (R00833, EC 5.4.99.2). Catalysed by methylmalonyl-CoA mutase: mut (117498485).
  Succinate <=> Fumarate. Quinone + Succinate <=> Hydroquinone + Fumarate (R02164, EC 1.3.5.1). Catalysed by succinate dehydrogenase (ubiquinone) flavoprotein subunit: sdha (117480231); succinate dehydrogenase (ubiquinone) iron-sulfur subunit: sdhb (117490000), 117493970; succinate dehydrogenase (ubiquinone) cytochrome b560 subunit: sdhc (117500083); succinate dehydrogenase (ubiquinone) membrane anchor subunit: sdhdb (117468784).
  Fumarate <=> (S)-Malate. (S)-Malate <=> Fumarate + H2O (R01082, EC 4.2.1.2). Catalysed by fumarate hydratase, class II: fh (117495614).
  Crotonoyl-CoA <=> (S)-3-Hydroxybutanoyl-CoA. (S)-3-Hydroxybutanoyl-CoA <=> Crotonoyl-CoA + H2O (R03026, EC 4.2.1.17). Catalysed by enoyl-CoA hydratase: echs1; enoyl-CoA hydratase / 3-hydroxyacyl-CoA dehydrogenase / 3,2-trans-enoyl-CoA isomerase: ehhadh; enoyl-CoA hydratase / long-chain 3-hydroxyacyl-CoA dehydrogenase: hadhab.
  (S)-3-Hydroxybutanoyl-CoA <=> Acetoacetyl-CoA. (S)-3-Hydroxybutanoyl-CoA + NAD+ <=> Acetoacetyl-CoA + NADH + H+ (R01975, EC 1.1.1.35). Catalysed by 3-hydroxyacyl-CoA dehydrogenase: hadh (117481691); enoyl-CoA hydratase / 3-hydroxyacyl-CoA dehydrogenase / 3,2-trans-enoyl-CoA isomerase: ehhadh.
  Acetoacetyl-CoA <=> Acetyl-CoA. 2 Acetyl-CoA <=> CoA + Acetoacetyl-CoA (R00238, EC 2.3.1.9). Catalysed by acetyl-CoA C-acetyltransferase: acat1 (117469644), acat2 (117492538).
  Pyruvate <=> Oxaloacetate. ATP + Pyruvate + HCO3- <=> ADP + Orthophosphate + Oxaloacetate (R00344, EC 6.4.1.1). Catalysed by pyruvate carboxylase: pcxb (117487853).
  Oxaloacetate <=> (S)-Malate. (S)-Malate + NAD+ <=> Oxaloacetate + NADH + H+ (R00342, EC 1.1.1.37). Catalysed by malate dehydrogenase: mdh1ab (117487269); malate dehydrogenase: mdh2 (117480160).
  2-Oxoglutarate <=> Isocitrate. Isocitrate + NADP+ <=> 2-Oxoglutarate + CO2 + NADPH + H+ (R00267, EC 1.1.1.42). Catalysed by isocitrate dehydrogenase: idh2 (117491405), idh1 (117495764).
  Isocitrate <=> cis-Aconitate. Isocitrate <=> cis-Aconitate + H2O (R01900, EC 4.2.1.3). Catalysed by aconitate hydratase: aco1 (117482684), aco2 (117492513).
  cis-Aconitate <=> Citrate. Citrate <=> cis-Aconitate + H2O (R01325, EC 4.2.1.3). Catalysed by aconitate hydratase: aco1, aco2.
  Citrate <=> Acetyl-CoA. ATP + Citrate + CoA <=> ADP + Orthophosphate + Acetyl-CoA + Oxaloacetate (R00352, EC 2.3.3.8). Catalysed by ATP citrate (pro-S)-lyase: 117473860, aclya (117493124).
  (2S)-Ethylmalonyl-CoA <=> (2R)-Ethylmalonyl-CoA (R09979, EC 5.1.99.1). Catalysed by methylmalonyl-CoA/ethylmalonyl-CoA epimerase: mcee.
  Oxaloacetate + Acetyl-CoA <=> Citrate. Citrate + CoA <=> Acetyl-CoA + H2O + Oxaloacetate (R00351, EC 2.3.3.1). Catalysed by citrate synthase: cs (117487516).
  Isocitrate <=> Oxalosuccinate. Isocitrate + NADP+ <=> Oxalosuccinate + NADPH + H+ (R01899, EC 1.1.1.42). Catalysed by isocitrate dehydrogenase: idh2, idh1.
  Oxalosuccinate <=> 2-Oxoglutarate. Oxalosuccinate <=> 2-Oxoglutarate + CO2 (R00268, EC 1.1.1.42). Catalysed by isocitrate dehydrogenase: idh2, idh1.
  2-Oxoglutarate <=> L-Glutamate. L-Glutamate + NADP+ + H2O <=> 2-Oxoglutarate + Ammonia + NADPH + H+ (R00248, EC 1.4.1.3). Catalysed by glutamate dehydrogenase (NAD(P)+): 117473510, glud1a (117494675).
  Glutaryl-CoA <=> Crotonoyl-CoA. Glutaryl-CoA + Electron-transferring flavoprotein <=> Crotonoyl-CoA + Reduced electron-transferring flavoprotein + CO2 (R02488, EC 1.3.8.6). Catalysed by glutaryl-CoA dehydrogenase: gcdhb (117479991), 117480960, 117481708.
  L-2-Aminoadipate <=> 2-Oxoadipate. L-2-Aminoadipate + 2-Oxoglutarate <=> 2-Oxoadipate + L-Glutamate (R01939, EC 2.6.1.39). Catalysed by kynurenine/2-aminoadipate aminotransferase: aadat (117498116).
  Glycine <=> L-Serine. 5,10-Methylenetetrahydrofolate + Glycine + H2O <=> Tetrahydrofolate + L-Serine (R00945, EC 2.1.2.1). Catalysed by glycine hydroxymethyltransferase: shmt2 (117489484), shmt1 (117493589), 117494388.
  L-Serine <=> Hydroxypyruvate. L-Serine + Glyoxylate <=> Hydroxypyruvate + Glycine (R00588, EC 2.6.1.45). Catalysed by alanine-glyoxylate transaminase / serine-glyoxylate transaminase / serine-pyruvate transaminase: agxtb (117488501), agxta (117491040).
  Hydroxypyruvate <=> D-Glycerate. D-Glycerate + NAD+ <=> Hydroxypyruvate + NADH + H+ (R01388, EC 1.1.1.81). Catalysed by glyoxylate/hydroxypyruvate reductase: grhprb (117474539), grhpra (117485534).
  D-Glycerate <=> 2-Phospho-D-glycerate. D-Glycerate + ATP <=> 2-Phospho-D-glycerate + ADP (R08572, EC 2.7.1.165). Catalysed by glycerate 2-kinase: glyctk (117489672).
  2-Phospho-D-glycerate <=> Phosphoenolpyruvate. 2-Phospho-D-glycerate <=> Phosphoenolpyruvate + H2O (R00658, EC 4.2.1.11). Catalysed by enolase 1/2/3: eno2 (117477535), 117479507, eno1b (117489340), eno1a (117494107), 117494800.
  5-Carboxy-2-pentenoyl-CoA <=> (3S)-3-Hydroxyadipyl-CoA. 5-Carboxy-2-pentenoyl-CoA + H2O <=> (3S)-3-Hydroxyadipyl-CoA (R06942, EC 4.2.1.17). Catalysed by enoyl-CoA hydratase: echs1; enoyl-CoA hydratase / 3-hydroxyacyl-CoA dehydrogenase / 3,2-trans-enoyl-CoA isomerase: ehhadh; enoyl-CoA hydratase / long-chain 3-hydroxyacyl-CoA dehydrogenase: hadhab.
  (3S)-3-Hydroxyadipyl-CoA <=> 3-Oxoadipyl-CoA. (3S)-3-Hydroxyadipyl-CoA + NAD+ <=> 3-Oxoadipyl-CoA + NADH + H+ (R06941, EC 1.1.1.35). Catalysed by 3-hydroxyacyl-CoA dehydrogenase: hadh; enoyl-CoA hydratase / 3-hydroxyacyl-CoA dehydrogenase / 3,2-trans-enoyl-CoA isomerase: ehhadh.
  Oxaloacetate <=> L-Aspartate. L-Aspartate + 2-Oxoglutarate <=> Oxaloacetate + L-Glutamate (R00355, EC 2.6.1.1). Catalysed by aspartate aminotransferase, cytoplasmic: 117482080, got1l1 (117496886), got1 (117499511); aspartate aminotransferase, mitochondrial: got2b (117471494).
  Pyruvate <=> L-Alanine. L-Alanine + 2-Oxoglutarate <=> Pyruvate + L-Glutamate (R00258, EC 2.6.1.2). Catalysed by alanine transaminase: gpt2 (117479888), si:ch211-217a12.1 (117484015), gpt2l (117488287), 117488297, 117495136, 117495246, 117495247.
  Acetate <=> Acetyl-CoA. ATP + Acetate + CoA <=> AMP + Diphosphate + Acetyl-CoA (R00235, EC 6.2.1.1). Catalysed by acetyl-CoA synthetase: acss2 (117483551), acss1 (117492632), acss2l (117500263).
  Formate + Tetrahydrofolate <=> 10-Formyltetrahydrofolate. Tetrahydrofolate + Formate + ATP <=> ADP + Orthophosphate + 10-Formyltetrahydrofolate (R00943, EC 6.3.4.3). Catalysed by methylenetetrahydrofolate dehydrogenase (NADP+) / methenyltetrahydrofolate cyclohydrolase / formyltetrahydrofolate synthetase: mthfd1b (117476391).
  10-Formyltetrahydrofolate <=> 5,10-Methenyltetrahydrofolate. 5,10-Methenyltetrahydrofolate + H2O <=> 10-Formyltetrahydrofolate + H+ (R01655, EC 3.5.4.9). Catalysed by methylenetetrahydrofolate dehydrogenase (NADP+) / methenyltetrahydrofolate cyclohydrolase / formyltetrahydrofolate synthetase: mthfd1b.
  5,10-Methenyltetrahydrofolate <=> 5,10-Methylenetetrahydrofolate. 5,10-Methylenetetrahydrofolate + NADP+ <=> 5,10-Methenyltetrahydrofolate + NADPH (R01220, EC 1.5.1.5). Catalysed by methylenetetrahydrofolate dehydrogenase (NADP+) / methenyltetrahydrofolate cyclohydrolase / formyltetrahydrofolate synthetase: mthfd1b.
  (2R)-3-Sulfolactate <=> 3-Sulfopyruvate. (2R)-3-Sulfolactate + NAD+ <=> 3-Sulfopyruvate + NADH + H+ (R07136, EC 1.1.1.37). Catalysed by malate dehydrogenase: mdh1ab; malate dehydrogenase: mdh2.
  3-Oxopropanoate <=> Acetyl-CoA. 3-Oxopropanoate + CoA + NAD+ <=> Acetyl-CoA + CO2 + NADH + H+ (R00705, EC 1.2.1.18, 1.2.1.27). Catalysed by malonate-semialdehyde dehydrogenase (acetylating) / methylmalonate-semialdehyde dehydrogenase: aldh6a1 (117476646), 117498539.
  3-Oxopropanoate <=> Acetyl-CoA. 3-Oxopropanoate + CoA + NADP+ <=> Acetyl-CoA + CO2 + NADPH + H+ (R00706, EC 1.2.1.18). Catalysed by malonate-semialdehyde dehydrogenase (acetylating) / methylmalonate-semialdehyde dehydrogenase: aldh6a1, 117498539.
  Glycerone <=> Glycerone phosphate. ATP + Glycerone <=> ADP + Glycerone phosphate (R01011, EC 2.7.1.29). Catalysed by triose/dihydroxyacetone kinase / FAD-AMP lyase (cyclizing): tkfc (117497990).
  D-Fructose 6-phosphate <=> D-Fructose 1,6-bisphosphate. ATP + D-Fructose 6-phosphate <=> ADP + D-Fructose 1,6-bisphosphate (R00756, EC 2.7.1.11). Catalysed by 6-phosphofructokinase 1: 117483753, pfkpa (117484018), pfkla (117485743), pfkmb (117489634), 117494044.
  (S)-Malate <=> Pyruvate + CO2. (S)-Malate + NADP+ <=> Pyruvate + CO2 + NADPH + H+ (R00216, EC 1.1.1.40). Catalysed by malate dehydrogenase (oxaloacetate-decarboxylating)(NADP+): me1 (117480615), me3 (117481169).
  Sulfate <=> Adenylyl sulfate. ATP + Sulfate <=> Diphosphate + Adenylyl sulfate (R00529, EC 2.7.7.4). Catalysed by 3'-phosphoadenosine 5'-phosphosulfate synthase: papss1 (117481693), 117499933.
  Adenylyl sulfate <=> 3'-Phosphoadenylyl sulfate. ATP + Adenylyl sulfate <=> ADP + 3'-Phosphoadenylyl sulfate (R00509, EC 2.7.1.25). Catalysed by 3'-phosphoadenosine 5'-phosphosulfate synthase: papss1, 117499933.
  Acetaldehyde <=> Acetate. Acetaldehyde + NAD+ + H2O <=> Acetate + NADH + H+ (R00710, EC 1.2.1.3). Catalysed by aldehyde dehydrogenase (NAD+): 117468703, 117468704, 117470728, aldh16a1 (117479085), aldh3a2b (117490492); aldehyde dehydrogenase family 9 member A1: aldh9a1b (117488682), aldh9a1a.1 (117491002); aldehyde dehydrogenase family 7 member A1: aldh7a1 (117495587).
  Acetaldehyde <=> Acetate. Acetaldehyde + NADP+ + H2O <=> Acetate + NADPH + H+ (R00711, EC 1.2.1.5). Catalysed by aldehyde dehydrogenase (NAD(P)+): aldh3b1 (117469275), aldh3b4 (117475974).
  Ethylene oxide <=> Ethylene glycol. Ethylene oxide + H2O <=> Ethylene glycol (R05842, EC 3.3.2.10). Catalysed by soluble epoxide hydrolase / lipid-phosphate phosphatase: ephx2 (117486807).
  Glycolate <=> Glyoxylate. Glycolate + NADP+ <=> Glyoxylate + NADPH + H+ (R00465, EC 1.1.1.79). Catalysed by glyoxylate/hydroxypyruvate reductase: grhprb, grhpra.
  Glycolate <=> Glyoxylate. Glycolate + Oxygen <=> Glyoxylate + Hydrogen peroxide (R00475, EC 1.1.3.15). Catalysed by (S)-2-hydroxy-acid oxidase: hao1 (117469203), hao2 (117495854).
  Succinate <=> Succinyl-CoA. ITP + Succinate + CoA <=> IDP + Orthophosphate + Succinyl-CoA (R00727, EC 6.2.1.4). Catalysed by succinyl-CoA synthetase alpha subunit: suclg1 (117474750); succinyl-CoA synthetase beta subunit: suclg2 (117475616), sucla2 (117479184).
  Fumarate + Acetoacetate <=> 4-Fumarylacetoacetate. Acetoacetate + Fumarate <=> 4-Fumarylacetoacetate + H2O (R01364, EC 3.7.1.2). Catalysed by fumarylacetoacetase: fah (117479879).
  Pyruvate <=> Phosphoenolpyruvate. ATP + Pyruvate <=> ADP + Phosphoenolpyruvate (R00200, EC 2.7.1.40). Catalysed by pyruvate kinase: pklr (117480171), pkma (117482635), pkmb (117491893).
  Pyruvate <=> Acetyl-CoA. Pyruvate + CoA + NAD+ <=> Acetyl-CoA + CO2 + NADH + H+ (R00209, EC 1.2.1.104). Catalysed by pyruvate dehydrogenase E1 component subunit alpha: pdha1a (117490290), pdha1b (117494360); pyruvate dehydrogenase E1 component subunit beta: pdhb (117497886); dihydrolipoyl dehydrogenase: dldh (117479815); pyruvate dehydrogenase E2 component (dihydrolipoyllysine-residue acetyltransferase): dlat (117490408).
  Succinate semialdehyde <=> Succinate. Succinate semialdehyde + NAD+ + H2O <=> Succinate + NADH + H+ (R00713, EC 1.2.1.24). Catalysed by succinate-semialdehyde dehydrogenase: aldh5a1 (117476193).
  Oxaloacetate <=> Phosphoenolpyruvate. GTP + Oxaloacetate <=> GDP + Phosphoenolpyruvate + CO2 (R00431, EC 4.1.1.32). Catalysed by phosphoenolpyruvate carboxykinase (GTP): pck2 (117483957), pck1 (117493974).
  Oxaloacetate <=> Phosphoenolpyruvate. ITP + Oxaloacetate <=> IDP + Phosphoenolpyruvate + CO2 (R00726, EC 4.1.1.32). Catalysed by phosphoenolpyruvate carboxykinase (GTP): pck2, pck1.
  L-Glutamate <=> 2-Oxoglutarate. L-Glutamate + NAD+ + H2O <=> 2-Oxoglutarate + Ammonia + NADH + H+ (R00243, EC 1.4.1.3). Catalysed by glutamate dehydrogenase (NAD(P)+): 117473510, glud1a.
  2-Oxoglutarate <=> Succinyl-CoA. 2-Oxoglutarate + CoA + NAD+ <=> Succinyl-CoA + CO2 + NADH + H+ (R08549, EC 1.2.1.105). Catalysed by 2-oxoglutarate dehydrogenase E1 component: ogdha (117473223), ogdhb (117476468), ogdhl (117499379); dihydrolipoyl dehydrogenase: dldh; 2-oxoglutarate dehydrogenase E2 component (dihydrolipoamide succinyltransferase): 117493080, dlst (117497337).
  L-Glutamate <=> 4-Aminobutanoate. L-Glutamate <=> 4-Aminobutanoate + CO2 (R00261, EC 4.1.1.15). Catalysed by glutamate decarboxylase: zgc:163121 (117473183), 117479924, 117481019, 117488989, gad2 (117497592).
